One subsystem of GCA_025148125.1 (dienerlab/2026_strain_course), a genome-scale metabolic model of an organism or community that the file does not name: 10 reactions and 7 genes.

1. 10-Formyltetrahydrofolate:L-glutamate ligase (ADP-forming), EC 6.3.2.12
   ATP + L-Glutamate + 10-Formyltetrahydrofolate => Phosphate + H+ + ADP + 10-Formyl-THF-L-glutamate  (cytosol)
   Genes: CP102267_1_1207 or CP102267_1_2975

2. 2-amino-4-hydroxy-6-hydroxymethyl-7,8-dihydropteridine:4-aminobenzoate 2-amino-4-hydroxydihydropteridine-6-methenyltransferase, EC 2.5.1.15
   ABEE + 6-hydroxymethyl dihydropterin => H2O + Dihydropteroate  (cytosol)
   Genes: CP102267_1_1355

3. 7,8-dihydropteroate:L-glutamate ligase (ADP-forming), EC 6.3.2.12
   ATP + L-Glutamate + Dihydropteroate => Phosphate + H+ + ADP + Dihydrofolate  (cytosol)
   Genes: CP102267_1_1207 or CP102267_1_2975

4. 5,6,7,8-Tetrahydrofolate:NAD+ oxidoreductase, EC 1.5.1.3
   NAD + Tetrahydrofolate <=> H+ + NADH + Dihydrofolate  (cytosol)
   Genes: CP102267_1_1524 or CP102267_1_2152 or CP102267_1_4130 or CP102267_1_926

5. 5,6,7,8-Tetrahydrofolate:NADP+ oxidoreductase, EC 1.5.1.3
   NADP + Tetrahydrofolate <=> H+ + NADPH + Dihydrofolate  (cytosol)
   Genes: CP102267_1_1524 or CP102267_1_2152 or CP102267_1_4130 or CP102267_1_926

6. Dihydrofolate:NAD+ oxidoreductase, EC 1.5.1.3
   NAD + Dihydrofolate <=> H+ + NADH + Folate  (cytosol)
   Genes: CP102267_1_1524 or CP102267_1_2152 or CP102267_1_4130 or CP102267_1_926

7. Dihydrofolate:NADP+ oxidoreductase, EC 1.5.1.3
   H+ + NADPH + Folate => NADP + Dihydrofolate  (cytosol)
   Genes: CP102267_1_1524 or CP102267_1_2152 or CP102267_1_4130 or CP102267_1_926

8. 5,6,7,8-tetrahydrofolate:NADP+ oxidoreductase, EC 1.5.1.3
   2 H+ + 2 NADPH + Folate => 2 NADP + Tetrahydrofolate  (cytosol)
   Genes: CP102267_1_1524 or CP102267_1_2152 or CP102267_1_4130 or CP102267_1_926

9. 5,6,7,8-Tetrahydrofolate:NAD+ oxidoreductase, EC 1.5.1.3
   2 H+ + 2 NADH + Folate => 2 NAD + Tetrahydrofolate  (cytosol)
   Genes: CP102267_1_1524 or CP102267_1_2152 or CP102267_1_4130 or CP102267_1_926

10. 2-amino-4-hydroxy-6-hydroxymethyl-7,8-dihydropteridine-diphosphate:4-aminobenzoate 2-amino-4-hydroxydihydropteridine-6-methenyltransferase, EC 2.5.1.15
   ABEE + 2-Amino-4-hydroxy-6-hydroxymethyl-7-8-dihydropteridinediphosphate => PPi + H+ + Dihydropteroate  (cytosol)
   Genes: CP102267_1_1355

Subsystem: tetrahydrofolate biosynthesis